bsubtilis (hollowjellyfish0405/GEM-Analysis-gapseq-AlphaGEM-Zebrafish): Entner-Doudoroff shunt
Organism: an organism or community that the file does not name
5 reactions and 3 genes.

- 6-Phospho-D-gluconate => H2O + 2-Keto-3-deoxy-6-phosphogluconate in the cytosol. 6-Phospho-D-gluconate hydro-lyase(2-dehydro-3-deoxy-6-phospho-D-gluconate-forming) (EC 4.2.1.12), encoded by sp_P51785_P51785. KEGG R02036; MetaNetX MNXR97898.
- 2-Keto-3-deoxy-6-phosphogluconate <=> Pyruvate + Glyceraldehyde3-phosphate in the cytosol. 2-dehydro-3-deoxy-D-gluconate-6-phosphate D-glyceraldehyde-3-phosphate-lyase (EC 4.1.2.55, 4.1.2.14), encoded by sp_P50846_P50846. KEGG R05605; MetaNetX MNXR97897.
- 2-Dehydro-3-deoxy-D-galactonate 6-phosphate <=> Pyruvate + Glyceraldehyde3-phosphate in the cytosol. 2-dehydro-3-deoxy-D-galactonate-6-phosphate D-glyceraldehyde-3-phosphate-lyase (pyruvate-forming) (EC 4.1.2.55, 4.1.2.14), encoded by sp_P50846_P50846. KEGG R01064; MetaNetX MNXR97220.
- (2R)-2-hydroxy-4-oxopentanedioate <=> Pyruvate + Glyoxalate in the cytosol. D-4-Hydroxy-2-oxoglutarate glyoxylate-lyase (EC 4.1.2.55, 4.1.2.14), encoded by sp_Q9KWU4_Q9KWU4 or sp_P50846_P50846.
- 6-Phospho-D-gluconate => H2O + 2-Dehydro-3-deoxy-D-galactonate 6-phosphate in the cytosol. 6-Phospho-D-gluconate hydro-lyase(2-dehydro-3-deoxy-6-phospho-D-gluconate-forming) (EC 4.2.1.12), encoded by sp_P51785_P51785.

Genes: sp_P50846_P50846, sp_P51785_P51785, sp_Q9KWU4_Q9KWU4